Vitamin B12 metabolism in Streptococcus pneumoniae SPN072838
Subsystem of AGORA2 Streptococcus pneumoniae SPN072838, a genome-scale metabolic model of Streptococcus pneumoniae SPN072838, version 2.01. It holds 11 reactions and 1 gene.

1. adenosylcobyric acid synthase (glutamine-hydrolysing) (ADCYRS), EC 6.3.5.10
   Adenosyl cobyrinate diamide + 4 ATP + 4 L-glutamine + 4 H2O -> adenosyl-cobyric acid + 4 ADP + 4 L-glutamate + 4 H+ + 4 phosphate  (cytosol)
   Genes: 869305.3.1147.peg
   MetaNetX MNXR81554

2. Cobinamide adenyltransferase (CBIAT), EC 2.5.1.17
   ATP + Cobinamide + H+ <-> Adenosyl cobinamide + triphosphate(5-)  (cytosol)
   MetaNetX MNXR81868

3. Adenosyl cobinamide kinase (ADOCBIK), EC 2.7.1.156
   Adenosyl cobinamide + ATP -> Adenosyl cobinamide phosphate + ADP + H+  (cytosol)
   MetaNetX MNXR81559

4. Adenosyl cobinamide phosphate guanyltransferase (ACBIPGT), EC 2.7.1.156
   Adenosyl cobinamide phosphate + GTP + H+ -> Adenosine-GDP-cobinamide + Diphosphate  (cytosol)
   MetaNetX MNXR356

5. Adenosylcobalamin 5-phosphate synthase (ADOCBLS), EC 3.1.3.73
   Adenosine-GDP-cobinamide + N1-(alpha-D-ribosyl)-5,6-dimethylbenzimidazole -> Adenosylcobalamin + GMP + H+  (cytosol)
   MetaNetX MNXR81563

6. Oxygen Independent coproporphyrinogen-III oxidase (CPPPGO2), EC 1.3.99.22
   2 S-Adenosyl-L-methionine + Coproporphyrinogen III -> 2 CO2 + 2 5-Deoxyadenosine + 2 L-methionine + Protoporphyrinogen IX  (cytosol)
   MetaNetX MNXR1273

7. protoporphyrinogen oxidase (anaerobic) (PPPGO3), EC 1.3.3.4
   3 Fumarate + Protoporphyrinogen IX -> Protoporphyrin + 3 Succinate  (cytosol)
   MetaNetX MNXR69778

8. alpha-ribazole 5-phosphate phosphatase (RZ5PP), EC 3.1.3.-
   N1-(5-Phospho-alpha-D-ribosyl)-5,6-dimethylbenzimidazole + H2O -> phosphate + N1-(alpha-D-ribosyl)-5,6-dimethylbenzimidazole  (cytosol)
   MetaNetX MNXR4671

9. uroporphyrinogen methyltransferase (UPP3MT), EC 2.1.1.107
   2 S-Adenosyl-L-methionine + Uroporphyrinogen III -> 2 S-Adenosyl-L-homocysteine + dihydrosirohydrochlorin + H+  (cytosol)
   MetaNetX MNXR5286

10. sirohydrochlorin dehydrogenase (NAD) (SHCHD2), EC 1.3.1.76, 2.1.1.107
   dihydrosirohydrochlorin + NAD+ -> H+ + NADH + sirohydrochlorin  (cytosol)
   MetaNetX MNXR69898

11. sirohydrochlorin ferrochelatase (SHCHF), EC 2.1.1.107, 1.3.1.76, 4.99.1.4
   Fe2+ + sirohydrochlorin -> 3 H+ + Siroheme  (cytosol)
   MetaNetX MNXR69900